Murein Recycling in an organism or community that the file does not name
Subsystem of bin24.mdl (vicru93/Community-scale-metabolic-modelling-in-AD), a genome-scale metabolic model of an organism or community that the file does not name. It holds 4 reactions and 2 genes.
The model file names no subsystems; reactions are grouped by the subsystem or pathway that their identifiers have in BiGG, VMH, KEGG or MetaCyc, so a group may be only a fragment of its pathway.

reaction | equation | compartment | EC | gene rule | PMID
N-Acetyl-D-glucosamine(anhydrous)N-Acetylmuramyl-tripeptide amidase | H2O + N-Acetyl-D-glucosamine(anhydrous)N-Acetylmuramyl-tripeptide <=> L-alanine-D-glutamate-meso-2,6-diaminoheptanedioate + N-Acetyl-D-glucosamine(anhydrous)N-Acetylmuramic acid | cytosol | - | bin24_SPAdes_re-assembly_contigs.fa_assembly.RAST.CDS.926_mRNA and bin24_SPAdes_re-assembly_contigs.fa_assembly.RAST.CDS.926 | -
anhydrous-N-Acetylmuramyl-tripeptide amidase | H2O + 1,6-anhydrous-N-Acetylmuramyl-tripeptide <=> L-alanine-D-glutamate-meso-2,6-diaminoheptanedioate + 1,6-anhydrous-N-Acetylmuramate | cytosol | - | bin24_SPAdes_re-assembly_contigs.fa_assembly.RAST.CDS.926_mRNA and bin24_SPAdes_re-assembly_contigs.fa_assembly.RAST.CDS.926 | -
anhydrous-N-Acetylmuramyl-tetrapeptide amidase | H2O + 1,6-anhydrous-N-Acetylmuramyl-tetrapeptide <=> L-alanine-D-glutamate-meso-2,6-diaminoheptanedioate-D-alanine + 1,6-anhydrous-N-Acetylmuramate | cytosol | - | bin24_SPAdes_re-assembly_contigs.fa_assembly.RAST.CDS.926_mRNA and bin24_SPAdes_re-assembly_contigs.fa_assembly.RAST.CDS.926 | -
N-Acetyl-D-glucosamine(anhydrous)N-Acetylmuramyl-tetrapeptide amidase | H2O + N-Acetyl-D-glucosamine(anhydrous)N-Acetylmuramyl-tetrapeptide <=> L-alanine-D-glutamate-meso-2,6-diaminoheptanedioate-D-alanine + N-Acetyl-D-glucosamine(anhydrous)N-Acetylmuramic acid | cytosol | - | bin24_SPAdes_re-assembly_contigs.fa_assembly.RAST.CDS.926_mRNA and bin24_SPAdes_re-assembly_contigs.fa_assembly.RAST.CDS.926 | -